A KEGG organism pathway
Organism: Burkholderia thailandensis MSMB121 (Prokaryotes > Bacteria > Betaproteobacteria > Burkholderia)
Genes are placed on KEGG's reference pathway by orthology. The organism may not use every step.

Genes:
- BTI_3774: outer membrane efflux family protein [K12340]
- BTI_504: outer membrane efflux family protein [K12340]
- eprI (BTI_1932): type III secretion apparatus needle protein [K03221]
- eprI (BTI_4027): type III secretion apparatus needle protein [K03221]
- BTI_1921: type III secretion outer membrane pore, YscC/HrcC family [K03219]
- BTI_4077: type III secretion outer membrane pore, YscC/HrcC family [K03219]
- BTI_4088: bacterial type II/III secretion system short domain protein [K03219]
- BTI_4168: type III secretion outer membrane pore, YscC/HrcC family [K03219]
- BTI_1929: type III secretion apparatus lipoprotein, YscJ/HrcJ family [K03222]
- BTI_4108: type III secretion apparatus lipoprotein, YscJ/HrcJ family [K03222]
- BTI_4161: type III secretion apparatus lipoprotein, YscJ/HrcJ family [K03222]
- epaP (BTI_1911): type III secretion apparatus protein, YscR/HrcR family [K03226]
- epaP (BTI_4101): type III secretion apparatus protein, YscR/HrcR family [K03226]
- epaP (BTI_4157): type III secretion apparatus protein, YscR/HrcR family [K03226]
- BTI_1910: type III secretion, HrpO family protein [K03227]
- BTI_4100: type III secretion, HrpO family protein [K03227]
- BTI_4156: bacterial export s, 3 family protein [K03227]
- epaR (BTI_1909): type III secretion apparatus protein SpaR/YscT/HrcT [K03228]
- epaR (BTI_4117): type III secretion apparatus protein SpaR/YscT/HrcT [K03228]
- BTI_4155: bacterial export s, 1 family protein [K03228]
- escU (BTI_1908): escU [K03229]
- BTI_4105: type III secretion, YscU/HrpY family protein [K03229]
- BTI_4154: flhB HrpN YscU SpaS family protein [K03229]
- BTI_1916: type III secretion, HrcV family protein [K03230]
- invA (BTI_4022): invasion protein invA [K03230]
- BTI_4104: type III secretion, HrcV family protein [K03230]
- BTI_4153: FHIPEP family protein [K03230]
- BTI_1915: type III secretion apparatus H+-transporting two-sector ATPase [K03224; EC 7.4.2.8]
- BTI_4115: type III secretion apparatus H+-transporting two-sector ATPase [K03224; EC 7.4.2.8]
- BTI_4152: putative ATP synthase YscN [K03224; EC 7.4.2.8]
- epaO (BTI_1912): type III secretion apparatus protein, YscQ/HrcQ family [K03225]
- epaO (BTI_4017): type III secretion apparatus protein, YscQ/HrcQ family [K03225]
- epaO (BTI_4102): type III secretion apparatus protein, YscQ/HrcQ family [K03225]
- BTI_4158: surface presentation of antigens family protein [K03225]
- BTI_4114: type III secretion apparatus protein, HrpE/YscL family [K03223]
- BTI_4159: hrpE/YscL/FliH and V-type ATPase subunit E family protein [K03223]
- gspD (BTI_120): type II secretion system protein D [K02453]
- BTI_117: type IV pilus biogenesis family protein [K02452]
- gspF (BTI_118): type II secretion system protein F [K02455]
- gspF (BTI_1844): type II secretion system protein F [K02455]
- gspG (BTI_116): type II secretion system protein G [K02456]
- gspH (BTI_115): type II secretion system protein H [K02457]
- gspH (BTI_1845): type II secretion system protein H [K02457]
- gspI (BTI_114): type II secretion system protein I [K02458]
- gspI (BTI_1837): type II secretion system protein I [K02458]
- BTI_113: prepilin-type N-terminal cleavage/methylation domain protein [K02459]
- BTI_1838: prepilin-type N-terminal cleavage/methylation domain protein [K02459]
- BTI_112: type II secretion system (T2SS), K family protein [K02460]
- BTI_1852: type II secretion system (T2SS), K family protein [K02460]
- gspL (BTI_111): type II secretion system protein L [K02461]
- BTI_110: type II secretion system (T2SS), M family protein [K02462]
- gspE (BTI_119): type II secretion system protein E [K02454; EC 7.4.2.8]
- secD (BTI_737): export membrane protein SecD [K03072]
- secF (BTI_736): export membrane protein SecF [K03074]
- secE (BTI_338): preprotein translocase, SecE subunit [K03073]
- secG (BTI_2638): preprotein translocase, SecG subunit [K03075]
- secY (BTI_372): preprotein translocase, SecY subunit [K03076]
- yajC (BTI_738): preprotein translocase, YajC subunit [K03210]
- yidC (BTI_28): membrane protein insertase, YidC/Oxa1 family, N-terminal domain protein [K03217]
- secA (BTI_590): preprotein translocase, SecA subunit [K03070; EC 7.4.2.8]
- ftsY (BTI_3234): signal recognition particle-docking protein FtsY [K03110]
- secB (BTI_3287): protein-export chaperone SecB [K03071]
- ffh (BTI_612): signal recognition particle protein [K03106; EC 3.6.5.4]
- tatA (BTI_442): twin arginine-targeting translocase, TatA/E family protein [K03116]
- tatB (BTI_443): twin arginine-targeting protein translocase TatB [K03117]
- tatC (BTI_444): twin arginine-targeting protein translocase TatC [K03118]
- BTI_1831: Rhs element Vgr family protein [K11904]
- BTI_2529: Rhs element Vgr family protein [K11904]
- BTI_2773: Rhs element Vgr family protein [K11904]
- BTI_3759: Rhs element Vgr family protein [K11904]
- BTI_3989: Rhs element Vgr family protein [K11904]
- BTI_4619: Rhs element Vgr family protein [K11904]
- BTI_4923: Rhs element Vgr family protein [K11904]
- BTI_5352: Rhs element Vgr family protein [K11904]
- BTI_5353: Rhs element Vgr family protein [K11904]
- BTI_5771: Rhs element Vgr family protein [K11904]
- hcpC (BTI_3984): major exported protein [K11903]
- hcp1 (BTI_4629): protein hcp1 [K11903]
- BTI_493: type VI secretion system effector, Hcp1 family protein [K11903]
- BTI_5347: hypothetical protein [K11903]
- BTI_4630: type VI secretion lipofamily protein [K11906]
- BTI_489: type VI secretion lipofamily protein [K11906]
- BTI_4909: type VI secretion lipofamily protein [K11906]
- BTI_5358: type VI secretion lipofamily protein [K11906]
- BTI_3997: imcF-related N-terminal domain protein [K11891]
- BTI_4633: intracellular multiplication and macrophage-killing family protein [K11891]
- BTI_4912: intracellular multiplication and macrophage-killing family protein [K11891]
- BTI_501: intracellular multiplication and macrophage-killing family protein [K11891]
- BTI_5361: intracellular multiplication and macrophage-killing family protein [K11891]
- BTI_3996: type IV/VI secretion system, DotU family domain protein [K11892]
- BTI_4632: type VI secretion system OmpA/MotB family protein [K11892]
- BTI_487: type IV/VI secretion system, DotU family domain protein [K11892]
- BTI_4911: type VI secretion system OmpA/MotB family protein [K11892]
- BTI_5360: type IV/VI secretion system, DotU family domain protein [K11892]
- clpV (BTI_3988): type VI secretion ATPase, ClpV1 family [K11907]
- clpV (BTI_4626): type VI secretion ATPase, ClpV1 family [K11907]
- clpV (BTI_4922): type VI secretion ATPase, ClpV1 family [K11907]
- clpV (BTI_497): type VI secretion ATPase, ClpV1 family [K11907]
- clpV (BTI_5351): type VI secretion ATPase, ClpV1 family [K11907]

Name of this pathway: Bacterial secretion system - Burkholderia thailandensis MSMB121
KEGG pathway btd03070
Class: Environmental Information Processing > Membrane transport
